Lactobacillus_rhamnosus_GG_SEED_model (chan-csu/modelEcnLggExoMetabolomes): De Novo Pyrimidine Synthesis | YgfZ
Organism: Lacticaseibacillus rhamnosus GG
4 reactions and 3 genes.

- O2 + S-Dihydroorotate -> H2O2 + Orotate in the cytosol. (S)-Dihydroorotate:oxygen oxidoreductase (EC 1.3.3.1, 1.3.99.11), encoded by LGG_RS08620 or LGG_RS06975. PROTEIN_ASSOCIATION:(LGG_RS08620 or LGG_RS06975)
- PRPP + Orotate -> PPi + H+ + Orotidylic acid in the cytosol. Orotidine-5-phosphate:pyrophosphate phosphoribosyltransferase (EC 2.4.2.10), encoded by LGG_RS06965. PROTEIN_ASSOCIATION:LGG_RS06965
- S-Dihydroorotate + Ubiquinone-8 -> Orotate + Ubiquinol-8 in the cytosol. dihydoorotic acid dehydrogenase (quinone8) (EC 1.3.3.1), encoded by LGG_RS08620 or LGG_RS06975. PROTEIN_ASSOCIATION:(LGG_RS08620 or LGG_RS06975)
- S-Dihydroorotate + Menaquinone 8 -> Orotate + Menaquinol 8 in the cytosol. dihydroorotic acid (menaquinone-8) (EC 1.3.3.1), encoded by LGG_RS08620 or LGG_RS06975. PROTEIN_ASSOCIATION:(LGG_RS08620 or LGG_RS06975)

Genes: LGG_RS08620, LGG_RS06975, LGG_RS06965